Citrate cycle (TCA cycle) in Ruminococcus champanellensis (strain DSM 18848 / JCM 17042 / 18P13)
Subsystem of Path2Models BMID000000142695, a genome-scale metabolic model of Ruminococcus champanellensis (strain DSM 18848 / JCM 17042 / 18P13). It holds 20 reactions and 17 genes.
The model assigns no subsystems; reactions are grouped by the KEGG pathway of their KEGG reaction, so a group may be only a fragment of its pathway. Arrows are two-way because the pipeline did not curate directions.

reaction | equation | compartment | EC | gene rule | PMID
oxalosuccinate carboxy-lyase (2-oxoglutarate-forming) | H(+) + oxalatosuccinate(3-) <-> CO(2) + 2-oxoglutarate | intracellular | 1.1.1.41, 1.1.1.42, 4.1.1.- | RUM_RS10205 | -
2-oxoglutarate:ferredoxin oxidoreductase (decarboxylating) | 2 H(+) + CO(2) + 2 reduced ferredoxin + succinyl-CoA(5-) <-> CoA + 2 oxidized ferredoxin + 2-oxoglutarate | intracellular | 1.2.7.3 | RUM_RS10175 or RUM_RS10180 or RUM_RS10190 | -
Isocitrate:NAD+ oxidoreductase (decarboxylating) | NAD(+) + isocitrate(3-) <-> NADH(2-) + CO(2) + 2-oxoglutarate | intracellular | 1.1.1.286, 1.1.1.41 | RUM_RS10205 | -
R00621 | 2 H(+) + 2-oxoglutarate + Thiamine diphosphate <-> CO(2) + 3-Carboxy-1-hydroxypropyl-ThPP | intracellular | 1.2.4.2 | RUM_RS10175 or RUM_RS10180 or RUM_RS10190 | -
R03316 | [Dihydrolipoyllysine-residue succinyltransferase] S-succinyldihydrolipoyllysine + Thiamine diphosphate <-> 3-Carboxy-1-hydroxypropyl-ThPP + Enzyme N6-(lipoyl)lysine | intracellular | 1.2.4.2 | RUM_RS10175 or RUM_RS10180 or RUM_RS10190 | -
enzyme N6-(dihydrolipoyl)lysine:NAD+ oxidoreductase | H(+) + NADH(2-) + Enzyme N6-(lipoyl)lysine <-> dihydrolipoylprotein + NAD(+) | intracellular | 1.8.1.4 | RUM_RS10175 or RUM_RS10180 or RUM_RS10190 | -
succinyl-CoA:enzyme N6-(dihydrolipoyl)lysine S-succinyltransferase | dihydrolipoylprotein + succinyl-CoA(5-) <-> CoA + [Dihydrolipoyllysine-residue succinyltransferase] S-succinyldihydrolipoyllysine | intracellular | 2.3.1.61 | RUM_RS10175 or RUM_RS10180 or RUM_RS10190 | -
GTP:oxaloacetate carboxy-lyase (adding GTP;phosphoenolpyruvate-forming) | H(+) + oxaloacetate + GTP <-> CO(2) + GDP(2-) + phosphoenolpyruvate | intracellular | 4.1.1.32 | RUM_RS11030 | -
ITP:oxaloacetate carboxy-lyase (adding ITP; phosphoenolpyruvate-forming) | H(+) + CO(2) + phosphoenolpyruvate + IDP <-> ITP(3-) + oxaloacetate | intracellular | 4.1.1.32, 4.1.1.49 | RUM_RS11030 | -
acetyl-CoA:oxaloacetate C-acetyltransferase (thioester-hydrolysing) | H2O + acetyl-CoA(4-) + oxaloacetate <-> H(+) + CoA + citrate | intracellular | 2.3.3.1, 2.3.3.3, 4.1.3.7 | RUM_RS01845 or RUM_RS05620 | -
citrate hydro-lyase (cis-aconitate-forming) | H2O + cis-aconitate(3-) <-> citrate | intracellular | 4.2.1.3, 4.2.1.4 | RUM_RS10215 | -
acetyl-CoA:oxaloacetate C-acetyltransferase [(pro-S)-carboxymethyl-forming, ADP-phosphorylating] | CoA + citrate + ATP <-> acetyl-CoA(4-) + oxaloacetate + ADP + phosphate | intracellular | 2.3.3.8, 4.1.3.6 | RUM_RS01845 or RUM_RS05620 | -
pyruvate:ferredoxin 2-oxidoreductase (CoA-acetylating) | H(+) + CO(2) + reduced ferredoxin + acetyl-CoA(4-) <-> CoA + oxidized ferredoxin + pyruvate | intracellular | 1.2.7.-, 1.2.7.1 | pflB or nifJ | -
pyruvate:thiamin diphosphate acetaldehydetransferase (decarboxylating) | H(+) + H(+) + pyruvate + Thiamine diphosphate <-> CO(2) + 2-Hydroxyethyl-ThPP | intracellular | 1.2.4.1, 2.2.1.6, 4.1.1.1 | ilvN or ilvB | -
ATP:oxaloacetate carboxy-lyase (transphosphorylating;phosphoenolpyruvate-forming) | CO(2) + ADP + phosphoenolpyruvate <-> ATP + oxaloacetate | intracellular | 4.1.1.49 | RUM_RS11030 | -
Pyruvate:carbon-dioxide ligase (ADP-forming) | pyruvate + ATP + bicarbonate <-> H(+) + oxaloacetate + ADP + phosphate | intracellular | 6.4.1.1 | RUM_RS06640 or RUM_RS06880 or RUM_RS08085 | -
Isocitrate:NADP+ oxidoreductase | H(+) + oxalatosuccinate(3-) + NADPH <-> NADP(+) + isocitrate(3-) | intracellular | 1.1.1.42 | RUM_RS10205 | -
isocitrate hydro-lyase (cis-aconitate-forming) | H2O + cis-aconitate(3-) <-> isocitrate(3-) | intracellular | 4.2.1.3 | RUM_RS10215 | -
Succinate:ubiquinone oxidoreductase | succinate(2-) + Ubiquinone <-> Ubiquinol + fumarate(2-) | intracellular | 1.3.5.1 | RUM_RS05295 | -
(S)-malate hydro-lyase (fumarate-forming) | H2O + fumarate(2-) <-> (S)-malate | intracellular | 4.2.1.2 | fumC | -